SRR9275234.asm1 (Gibbons-Lab/2021_microbiome_course_data): Lipids
Organism: an organism or community that the file does not name
7 reactions and 8 genes.
The model file names no subsystems; reactions are grouped by the subsystem or pathway that their identifiers have in BiGG, VMH, KEGG or MetaCyc, so a group may be only a fragment of its pathway.

reaction | equation | compartment | EC | gene rule | PMID
ACACT5r_1: Acetyl CoA C acyltransferase  decanoyl CoA | Acetyl-CoA + Decanoyl CoA ⇌ 3-Oxododecanoyl-CoA + CoA | cytosol | 2.3.1.16 | - | -
ACACT6r_1: Acetyl CoA C acyltransferase  dodecanoyl CoA | Acetyl-CoA + Dodecanoyl CoA n C120CoA ⇌ 3-Oxotetradecanoyl-CoA + CoA | cytosol | - | - | -
ACOAD4_1: Acyl CoA dehydrogenase  decanoyl CoA | Decanoyl CoA + NAD+ ⇌ Trans-Dec-2-enoyl-CoA + H+ + NADH | cytosol | 1.3.99.3 | k141_152_30 | -
ACOAD5_1: Acyl CoA dehydrogenase  dodecanoyl CoA | Dodecanoyl CoA n C120CoA + NAD+ ⇌ H+ + NADH + Trans Dodec 2 enoyl CoA | cytosol | - | k141_152_30 | -
ECOAH5_1: 3 hydroxyacyl CoA dehydratase  3 hydroxydodecanoyl CoA | (S)-3-Hydroxydodecanoyl-CoA ⇌ H2O + Trans Dodec 2 enoyl CoA | cytosol | 4.2.1.17, 4.2.1.74 | k141_583_16 | -
ACOAD7: Acyl-CoA dehydrogenase (hexadecanoyl-CoA) | NAD+ + Palmitoyl-CoA (n-C16:0CoA) ⇌ H+ + Trans-Hexadec-2-enoyl-CoA + NADH | cytosol | - | k141_152_30 | -
KAS2: B-ketoacyl synthetase (n-C14:0) | Acetyl-CoA + 17 H+ + 6 Malonyl CoA + 12 NADPH → 6 CO2 + 7 CoA + 5 H2O + 12 NADP+ + Tetradecanoate (n-C14:0) | cytosol | 2.3.1.41 | (k141_116_2 and k141_215_2 and k141_232_6 and k141_543_6) or (k141_116_2 and k141_215_2 and k141_232_6 and k141_269_4 and k141_545_18) | -